Path2Models BMID000000140541: Reactions with no subsystem (part 1 of 3)
Organism: Baumannia cicadellinicola subsp. Homalodisca coagulata
365 reactions and 171 genes.

1. R07462 (MNXR17316_i), EC 2.7.7.73
   C15814 ⇌ C15815  (intracellular)
   Genes: BCI_0043

2. R07465 (MNXR17319_i)
   2-iminoacetate + C15815 + L-tyrosine zwitterion ⇌ 4-methyl-5-(2-phosphonatooxyethyl)thiazole(2-)  (intracellular)
   Genes: BCI_0045

3. R07464 (MNXR17318_i)
   4-methyl-5-(2-phosphonatooxyethyl)thiazole(2-) ⇌ C15815 + 1-deoxy-D-xylulose 5-phosphate(2-) + L-tyrosine zwitterion  (intracellular)
   Genes: BCI_0045 or BCI_0046

4. MNXR24802_i, EC 2.8.1.10
   2-iminoacetate + 1-deoxy-D-xylulose 5-phosphate(2-) + a thiocarboxy-adenylated-[ThiS-Protein] ⇌ a ThiS sulfur-carrier protein + 2 H2O + (R,Z)- 2-(2-carboxy-4-methylthiazol-5(2H)-ylidene)ethyl phosphate  (intracellular)
   Genes: MetaCyc_GI6Q_45_MONOMER

5. MNXR24017_i, EC 2.7.7.73
   diphosphate(3-) + a carboxy-adenylated-[ThiS sulfur-carrier protein] ⇌ a ThiS sulfur-carrier protein + ATP  (intracellular)

6. MNXR62641_i, EC 2.5.1.3
   2 H(+) + 2-Methyl-4-amino-5-hydroxymethylpyrimidine diphosphate + (R,Z)- 2-(2-carboxy-4-methylthiazol-5(2H)-ylidene)ethyl phosphate ⇌ diphosphate(3-) + CO(2) + thiamine(1+) monophosphate(2-)  (intracellular)
   Genes: MetaCyc_GI6Q_42_MONOMER

7. pyruvate:NAD+ 2-oxidoreductase (CoA-acetylating) (MNXR4132_i), EC 1.2.1.-, 1.2.1.51, 1.2.4.1, 1.8.1.4, 2.3.1.12
   CoA + pyruvate + NAD(+) ⇌ NADH(2-) + CO(2) + acetyl-CoA(4-)  (intracellular)
   Genes: BCI_0510 or BCI_0511 or BCI_0512 or MetaCyc_GI6Q_512_MONOMER

8. Acetyl-CoA:carbon-dioxide ligase (ADP-forming) (MNXR48676_i), EC 6.4.1.2
   acetyl-CoA(4-) + Carboxybiotin-carboxyl-carrier protein ⇌ malonyl-CoA(5-) + Holo-[carboxylase]  (intracellular)
   Genes: BCI_0051 or BCI_0052 or BCI_0365 or BCI_0539

9. biotin-carboxyl-carrier-protein:carbon-dioxide ligase (ADP-forming) (MNXR48675_i), EC 6.3.4.14
   ATP + bicarbonate + Holo-[carboxylase] ⇌ Carboxybiotin-carboxyl-carrier protein + ADP + phosphate  (intracellular)
   Genes: BCI_0052 or BCI_0051 or BCI_0365 or BCI_0539

10. MNXR61851_i, EC 2.3.1.9
   CoA + acetoacetyl-CoA ⇌ 2 acetyl-CoA(4-)  (intracellular)

11. MNXR61852_i, EC 6.4.1.2
   H(+) + ADP + phosphate + malonyl-CoA ⇌ acetyl-CoA(4-) + ATP + bicarbonate  (intracellular)
   Genes: MetaCyc_GI6Q_51_MONOMER or MetaCyc_GI6Q_52_MONOMER or MetaCyc_GI6Q_365_MONOMER or MetaCyc_GI6Q_539_MONOMER

12. MNXR6776_i, EC 4.1.1.31
   oxaloacetate + phosphate ⇌ bicarbonate + phosphoenolpyruvate  (intracellular)

13. R07641 (MNXR1067_i), EC 6.3.4.16, 6.3.5.5
   2 H(+) + carbamoyl phosphate(2-) + 2 ADP + phosphate ⇌ NH4(+) + 2 ATP + bicarbonate  (intracellular)
   Genes: MetaCyc_GI6Q_559_MONOMER or MetaCyc_GI6Q_560_MONOMER

14. MNXR20175_i, EC 6.3.4.14
   H(+) + a carboxylated-biotinylated [BCCP dimer] + ADP + phosphate ⇌ ATP + bicarbonate + a biotinylated [BCCP dimer]  (intracellular)

15. MNXR22800_i
   2 a biotinylated [BCCP monomer] ⇌ a biotinylated [BCCP dimer]  (intracellular)

16. MNXR63875_i, EC 6.4.1.2
   a biotinylated [BCCP dimer] + malonyl-CoA ⇌ a carboxylated-biotinylated [BCCP dimer] + acetyl-CoA(4-)  (intracellular)
   Genes: MetaCyc_GI6Q_52_MONOMER or MetaCyc_GI6Q_365_MONOMER or MetaCyc_GI6Q_539_MONOMER

17. MNXR55828_i, EC 2.3.1.12
   (R)-dihydrolipoamide + acetyl-CoA(4-) ⇌ CoA + S-acetyldihydrolipoamide  (intracellular)
   Genes: MetaCyc_GI6Q_511_MONOMER

18. MNXR20673_i, EC 1.2.99.-
   H(+) + CoA + pyruvate + an oxidized flavodoxin ⇌ CO(2) + acetyl-CoA(4-) + a reduced flavodoxin  (intracellular)
   Genes: MetaCyc_GI6Q_419_MONOMER

19. RXN-13834
   acyl-[acyl-carrier protein] + 2 a reduced flavodoxin + 3 dioxygen ⇌ a pimelyl-[acp] + an n-alkanal + 2 an oxidized flavodoxin + 3 H2O + H(+)  (intracellular)

20. MNXR37414_i, EC 2.3.1.47
   H(+) + a pimelyl-[acp] + L-alanine zwitterion ⇌ 8-amino-7-oxononanoic acid zwitterion + CO(2) + holo-[acyl-carrier protein]  (intracellular)
   Genes: MetaCyc_GI6Q_247_MONOMER

21. MNXR37479_i
   intracellular S0 + holo-[acyl-carrier protein] ⇌ a perthiol + intracellular S0  (intracellular)

22. MNXR37480_i
   a DsrEFH complex + a perthiol ⇌ [DsrEFH complex] persulfide + holo-[acyl-carrier protein]  (intracellular)

23. MNXR21810_i
   a DsrEFH complex + [DsrC] persulfide ⇌ [DsrEFH complex] persulfide + a DsrC sulfur carrier protein  (intracellular)

24. MNXR21790_i, EC 1.8.99.1
   3 H2O + [DsrC] persulfide ⇌ HSO(3)(-) + a DsrC sulfur carrier protein  (intracellular)
   Genes: MetaCyc_GI6Q_413_MONOMER

25. MNXR21792_i
   a DsrC protein with an intramolecular disulfide bond ⇌ a DsrC sulfur carrier protein  (intracellular)

26. O3-acetyl-L-serine:thiosulfate 2-amino-2-carboxyethyltransferase (reducing, L-cysteine-forming) (MNXR15807_i), EC 2.5.1.47, 2.5.1.49, 4.2.99.8
   H(+) + thioredoxin + trioxidosulfanidosulfate(1-) + O-acetyl-L-serine zwitterion ⇌ thioredoxin disulfide + acetate + L-cysteine zwitterion + HSO(3)(-)  (intracellular)
   Genes: BCI_0068

27. O3-Acetyl-L-serine acetate-lyase (adding hydrogen sulfide) (MNXR15376_i), EC 2.5.1.47
   2 H(+) + acetate + L-selenocysteine zwitterion ⇌ H(+) + O-acetyl-L-serine zwitterion + hydrogen selenide  (intracellular)
   Genes: MetaCyc_GI6Q_68_MONOMER

28. MNXR62703_i
   H(+) + NADPH + glutathioselenol(1-) ⇌ NADP(+) + glutathione + hydrogen selenide  (intracellular)

29. MNXR23095_i
   glutathione + intracellular S0 ⇌ S-sulfanylglutathionate(1-)  (intracellular)

30. MNXR37333_i
   2 H(+) + 2 S-sulfanylglutathionate(1-) ⇌ bisorganyltrisulfane + hydrogen sulfide  (intracellular)

31. MNXR63990_i, EC 2.8.1.8
   2 5'-deoxyadenosine + 2 L-methionine zwitterion + a [lipoyl-carrier protein] N6-lipoyl-L-lysine ⇌ 2 S-adenosyl-L-methionine + a [lipoyl-carrier protein] N6-octanoyl-L-lysine + 2 hydrogen sulfide  (intracellular)
   Genes: MetaCyc_GI6Q_238_MONOMER

32. MNXR63989_i, EC 2.3.1.181
   an octanoyl-[acp] + lipoylprotein ⇌ a [lipoyl-carrier protein] N6-octanoyl-L-lysine + holo-[acyl-carrier protein]  (intracellular)
   Genes: MetaCyc_GI6Q_237_MONOMER

33. MNXR63877_i
   ATP + octanoate + lipoylprotein ⇌ diphosphate(3-) + AMP + a [lipoyl-carrier protein] N6-octanoyl-L-lysine  (intracellular)

34. MNXR14612_i, EC 2.7.7.48, 2.7.7.6
   diphosphate(3-) + RNA ⇌ RNA + ribonucleoside triphosphate  (intracellular)
   Genes: MetaCyc_GI6Q_111_MONOMER or MetaCyc_GI6Q_353_MONOMER or MetaCyc_GI6Q_502_MONOMER or MetaCyc_GI6Q_503_MONOMER

35. MNXR61660_i, EC 3.1.27.1, 3.1.27.5
   RNA + H2O ⇌ a 3' phosphooligonucleotide + nucleoside 3'-phosphate  (intracellular)
   Genes: MetaCyc_GI6Q_85_MONOMER

36. Nucleoside-2',3'-cyclic-phosphate 3'-nucleotidohydrolase (MNXR56468_i), EC 3.1.4.16
   H2O + a nucleoside 2',3'-cyclic phosphate ⇌ H(+) + nucleoside 3'-phosphate  (intracellular)
   Genes: MetaCyc_GI6Q_622_MONOMER

37. MNXR17217_i, EC 2.7.7.56, 2.7.7.8
   RNA + ribonucleoside diphosphate ⇌ RNA + phosphate  (intracellular)
   Genes: MetaCyc_GI6Q_627_MONOMER or MetaCyc_GI6Q_622_MONOMER

38. ATP:nucleoside-diphosphate phosphotransferase (MNXR8314_i), EC 2.7.4.6
   H(+) + ATP + ribonucleoside diphosphate ⇌ ribonucleoside triphosphate + ADP  (intracellular)
   Genes: MetaCyc_GI6Q_7_MONOMER

39. MNXR63196_i, EC 6.3.4.19
   2 H(+) + diphosphate(3-) + AMP + a [tRNAIle2]-2-lysidine34 ⇌ a [tRNAIle2]-cytidine34 + ATP + L-lysinium(1+)  (intracellular)
   Genes: MetaCyc_GI6Q_103_MONOMER

40. Deoxynucleoside triphosphate:DNA deoxynucleotidyltransferase (MNXR59141_i), EC 2.7.7.31, 2.7.7.49, 2.7.7.7
   2'-deoxyribonucleoside triphosphate + DNA ⇌ diphosphate(3-) + DNA  (intracellular)
   Genes: MetaCyc_GI6Q_114_MONOMER or MetaCyc_GI6Q_115_MONOMER or MetaCyc_GI6Q_132_MONOMER or MetaCyc_GI6Q_233_MONOMER or MetaCyc_GI6Q_286_MONOMER or MetaCyc_GI6Q_430_MONOMER or MetaCyc_GI6Q_473_MONOMER or MetaCyc_GI6Q_538_MONOMER or MetaCyc_GI6Q_625_MONOMER

41. MNXR36914_i, EC 3.2.2.23
   DNA + 2,6-diamino-5-formamido-4-hydroxypyrimidine ⇌ a DNA containing ring-opened 7-methylguanine + H2O  (intracellular)
   Genes: MetaCyc_GI6Q_177_MONOMER

42. MNXR61938_i, EC 6.5.1.2
   DNA + NAD(+) + (deoxynucleotides)(m) ⇌ AMP + beta-nicotinamide D-ribonucleotide + (deoxynucleotides)(m)  (intracellular)
   Genes: MetaCyc_GI6Q_66_MONOMER

43. MNXR61655_i, EC 3.1.26.4
   H2O + a RNA-DNA hybrid ⇌ DNA + a nucleoside monophosphate  (intracellular)
   Genes: MetaCyc_GI6Q_474_MONOMER

44. MNXR37944_i, EC 3.1.13.1
   a tRNA precursor with a 5' extension and a long 3' trailer ⇌ a tRNA precursor with a 5' extension + a nucleoside monophosphate  (intracellular)
   Genes: MetaCyc_GI6Q_297_MONOMER

45. MNXR24308_i, EC 3.1.26.5
   a tRNA precursor with a 5' extension ⇌ a single-stranded RNA + an uncharged tRNA  (intracellular)
   Genes: MetaCyc_GI6Q_85_MONOMER or MetaCyc_GI6Q_134_MONOMER

46. MNXR19665_i, EC 3.1.26.5
   a tRNA precursor with a 5' extension and a short 3' extension ⇌ a single-stranded RNA + a tRNA precursor with a short 3' extension  (intracellular)
   Genes: MetaCyc_GI6Q_85_MONOMER or MetaCyc_GI6Q_134_MONOMER

47. MNXR19663_i, EC 3.1.26.3
   RNase III mRNA processing substrate ⇌ RNase III processing product mRNA + 2 a single-stranded RNA  (intracellular)
   Genes: MetaCyc_GI6Q_85_MONOMER or MetaCyc_GI6Q_281_MONOMER

48. MNXR19661_i, EC 3.1.26.12
   RNase E degradation substrate mRNA ⇌ a single-stranded RNA  (intracellular)
   Genes: MetaCyc_GI6Q_85_MONOMER or MetaCyc_GI6Q_440_MONOMER

49. MNXR24321_i, EC 3.1.26.12
   RNase E mRNA processing substrate ⇌ RNase E processing product mRNA + a single-stranded RNA  (intracellular)
   Genes: MetaCyc_GI6Q_85_MONOMER or MetaCyc_GI6Q_440_MONOMER

50. MNXR24322_i, EC 3.1.26.12
   5S rRNA + 2 a single-stranded RNA ⇌ 9S rRNA  (intracellular)
   Genes: MetaCyc_GI6Q_85_MONOMER or MetaCyc_GI6Q_440_MONOMER

51. MNXR24323_i, EC 3.1.26.12
   RNase G degradation substrate mRNA ⇌ 2 a single-stranded RNA  (intracellular)
   Genes: MetaCyc_GI6Q_85_MONOMER or MetaCyc_GI6Q_440_MONOMER

52. MNXR38002_i, EC 3.1.13.5
   a tRNA precursor with a short 3' extension ⇌ an uncharged tRNA + a nucleoside monophosphate  (intracellular)
   Genes: MetaCyc_GI6Q_85_MONOMER

53. MNXR38000_i, EC 2.7.7.56
   ribonucleoside diphosphate + an uncharged tRNA ⇌ a tRNA precursor with a short 3' extension + phosphate  (intracellular)
   Genes: MetaCyc_GI6Q_622_MONOMER

54. MNXR37998_i, EC 3.1.13.1
   a tRNA precursor with a 5' extension and a long 3' trailer ⇌ a tRNA precursor with a 5' extension and a short 3' extension + a nucleoside monophosphate  (intracellular)
   Genes: MetaCyc_GI6Q_85_MONOMER or MetaCyc_GI6Q_297_MONOMER

55. MNXR38001_i, EC 3.1.13.5
   a tRNA precursor with a 5' extension and a short 3' extension ⇌ a tRNA precursor with a 5' extension + a nucleoside monophosphate  (intracellular)
   Genes: MetaCyc_GI6Q_85_MONOMER

56. MNXR37999_i, EC 2.7.7.56
   ribonucleoside diphosphate + a tRNA precursor with a 5' extension ⇌ a tRNA precursor with a 5' extension and a short 3' extension + phosphate  (intracellular)
   Genes: MetaCyc_GI6Q_622_MONOMER

57. MNXR24313_i, EC 3.1.26.12
   a polycistronic tRNA precursor ⇌ a tRNA precursor with a 5' extension and a short 3' extension + a polycistronic tRNA precursor  (intracellular)
   Genes: MetaCyc_GI6Q_85_MONOMER or MetaCyc_GI6Q_440_MONOMER

58. MNXR24306_i, EC 3.1.26.12
   a polycistronic tRNA precursor ⇌ a polycistronic tRNA precursor + a tRNA precursor with a 5' extension and a long 3' trailer  (intracellular)
   Genes: MetaCyc_GI6Q_85_MONOMER or MetaCyc_GI6Q_440_MONOMER

59. MNXR38004_i, EC 3.1.13.1
   a nucleoside monophosphate ⇌ mutated tRNA  (intracellular)
   Genes: MetaCyc_GI6Q_297_MONOMER

60. MNXR36848_i, EC 3.1.13.1
   a nucleoside monophosphate ⇌ RNase II degradation substrate mRNA  (intracellular)
   Genes: MetaCyc_GI6Q_85_MONOMER or MetaCyc_GI6Q_297_MONOMER

61. MNXR61639_i, EC 3.1.13.3
   H2O + oligonucleotide ⇌ a nucleoside monophosphate  (intracellular)
   Genes: MetaCyc_GI6Q_586_MONOMER

62. RXN0-7023
   RNase R degradation substrate RNA: + H2O ⇌ a nucleoside monophosphate + a diribonucleotide:  (intracellular)
   Genes: MetaCyc_GI6Q_576_MONOMER

63. MNXR61647_i, EC 3.1.21.7
   H2O + DNA ⇌ a 5'-phospho terminated DNA + a 3'-hydroxy terminated DNA  (intracellular)
   Genes: MetaCyc_GI6Q_429_MONOMER

64. diphosphate phosphohydrolase (MNXR4373_i), EC 3.6.1.1
   H(+) + 2 phosphate ⇌ diphosphate(3-) + H2O  (intracellular)
   Genes: MetaCyc_GI6Q_608_MONOMER

65. MNXR62640_i, EC 2.5.1.3
   2 H(+) + 2-Methyl-4-amino-5-hydroxymethylpyrimidine diphosphate + 2-(2-carboxy-4-methylthiazol-5-yl)ethyl phosphate ⇌ diphosphate(3-) + CO(2) + thiamine(1+) monophosphate(2-)  (intracellular)
   Genes: MetaCyc_GI6Q_42_MONOMER

66. 2-Oxoglutarate dehydrogenase complex (MNXR595_i), EC 1.2.1.52, 1.2.4.2, 1.8.1.4, 2.3.1.61
   CoA + 2-oxoglutarate + NAD(+) ⇌ NADH(2-) + CO(2) + succinyl-CoA(5-)  (intracellular)
   Genes: BCI_0510

67. 2-oxoglutarate:[dihydrolipoyllysine-residue succinyltransferase]-lipoyllysine 2-oxidoreductase (decarboxylating, acceptor-succinylating) (MNXR48458_i), EC 1.2.4.2
   2 H(+) + 2-oxoglutarate + Enzyme N6-(lipoyl)lysine ⇌ CO(2) + [Dihydrolipoyllysine-residue succinyltransferase] S-succinyldihydrolipoyllysine  (intracellular)
   Genes: BCI_0510

68. R09094 (MNXR55423_i)
   H(+) + formate ⇌ CO(2) + H2  (intracellular)
   Genes: MetaCyc_GI6Q_379_MONOMER

69. MNXR61836_i, EC 2.3.1.37
   H(+) + glycine + succinyl-CoA ⇌ CoA + CO(2) + 5-aminolevulinate  (intracellular)
   Genes: MetaCyc_GI6Q_247_MONOMER

70. MNXR61625_i
   CoA + 2-oxoglutarate + NAD(+) ⇌ NADH(2-) + CO(2) + succinyl-CoA  (intracellular)
   Genes: MetaCyc_GI6Q_510_MONOMER

71. MNXR64187_i, EC 6.2.1.5
   ADP + phosphate + succinyl-CoA ⇌ CoA + succinate(2-) + ATP  (intracellular)
   Genes: MetaCyc_GI6Q_97_MONOMER or MetaCyc_GI6Q_98_MONOMER

72. R02508 (MNXR15065_i), EC 2.5.1.48
   H(+) + succinate(2-) + cystathionine ⇌ L-cysteine zwitterion + O-succinyl-L-homoserinate(1-)  (intracellular)
   Genes: BCI_0163

73. MNXR24160_i, EC 2.8.1.7
   L-cysteine zwitterion + an L-cysteine desulfurase ⇌ L-alanine zwitterion + an [L-cysteine desulfurase]-S-sulfanyl-L-cysteine  (intracellular)
   Genes: MetaCyc_GI6Q_6_MONOMER

74. MNXR49618_i
   an L-cysteine desulfurase + S-sulfanyl-[acceptor] ⇌ an [L-cysteine desulfurase]-S-sulfanyl-L-cysteine + a sulfur acceptor  (intracellular)
   Genes: MetaCyc_GI6Q_6_MONOMER

75. MNXR22265_i
   AMP + an L-cysteine desulfurase + a thiocarboxy-adenylated-[ThiS-Protein] ⇌ an [L-cysteine desulfurase]-S-sulfanyl-L-cysteine + a carboxy-adenylated-[ThiS sulfur-carrier protein]  (intracellular)

76. MNXR24016_i
   a ThiI sulfur-carrier protein + AMP + a thiocarboxy-adenylated-[ThiS-Protein] ⇌ a [ThiI sulfur-carrier protein]-S-sulfanylcysteine + a carboxy-adenylated-[ThiS sulfur-carrier protein]  (intracellular)

77. MNXR49832_i, EC 2.8.1.7
   L-cysteine zwitterion + a [ThiI sulfur-carrier protein]-L-cysteine ⇌ a [ThiI sulfur-carrier protein]-S-sulfanylcysteine + L-alanine zwitterion  (intracellular)
   Genes: MetaCyc_GI6Q_6_MONOMER

78. MNXR62633_i, EC 2.8.1.7
   H(+) + L-cysteine zwitterion + a sulfur acceptor ⇌ L-alanine zwitterion + S-sulfanyl-[acceptor]  (intracellular)
   Genes: MetaCyc_GI6Q_6_MONOMER

79. MNXR49860_i, EC 2.8.1.-
   H(+) + S-adenosyl-L-homocysteine + 5'-deoxyadenosine + L-methionine zwitterion + an unsulfurated sulfur acceptor + 2-methylthio-N-6-isopentyl adenosine-37 tRNA ⇌ 2 S-adenosyl-L-methionine + N-6-isopentyl adenosine-37 tRNA + S-sulfanyl-[acceptor]  (intracellular)
   Genes: MetaCyc_GI6Q_65_MONOMER

80. MNXR49040_i, EC 2.8.1.6
   H(+) + biotin + 2 5'-deoxyadenosine + 2 L-methionine zwitterion + an unsulfurated sulfur acceptor ⇌ dethiobiotin(1-) + 2 S-adenosyl-L-methionine + S-sulfanyl-[acceptor]  (intracellular)
   Genes: MetaCyc_GI6Q_246_MONOMER

81. MNXR57577_i, EC 4.1.99.17
   3 H(+) + 5'-deoxyadenosine + formate + L-methionine zwitterion + 4-amino-2-methyl-5-phosphonatomethylpyrimidine(2-) + carbon monoxide ⇌ S-adenosyl-L-methionine + 5-amino-1-(5-phosphonato-D-ribosyl)imidazol-3-ium  (intracellular)
   Genes: MetaCyc_GI6Q_41_MONOMER

82. MNXR49698_i, EC 2.1.1.-
   S-adenosyl-L-homocysteine + a methylated methyl acceptor ⇌ S-adenosyl-L-methionine + a demethylated methyl acceptor  (intracellular)

83. S-adenosyl-L-methionine:uroporphyrinogen-III C-methyltransferase (MNXR5475_i), EC 2.1.1.107
   H(+) + S-adenosyl-L-homocysteine + precorrin-1(8-) ⇌ S-adenosyl-L-methionine + uroporphyrinogen III(8-)  (intracellular)
   Genes: MetaCyc_GI6Q_215_MONOMER

84. R02961 (MNXR19359_i), EC 2.1.1.72
   H(+) + DNA-6-Methyl-Amino-Purines + S-adenosyl-L-homocysteine ⇌ DNA-Adenines + S-adenosyl-L-methionine  (intracellular)
   Genes: MetaCyc_GI6Q_360_MONOMER

85. MNXR57541_i, EC 2.1.1.221
   H(+) + S-adenosyl-L-homocysteine + N1-methylguanine9 in tRNA ⇌ guanine9 in tRNA + S-adenosyl-L-methionine  (intracellular)
   Genes: MetaCyc_GI6Q_196_MONOMER

86. MNXR57540_i, EC 2.1.1.228
   H(+) + S-adenosyl-L-homocysteine + N1-methylguanine37 in tRNA ⇌ guanine37 in tRNA + S-adenosyl-L-methionine  (intracellular)
   Genes: MetaCyc_GI6Q_196_MONOMER

87. MNXR62389_i, EC 2.1.1.197
   S-adenosyl-L-homocysteine + malonyl-CoA methyl ester ⇌ S-adenosyl-L-methionine + malonyl-CoA  (intracellular)

88. MNXR63796_i, EC 2.3.1.41
   H(+) + a dodecanoyl-[acp] + malonyl-CoA ⇌ CoA + CO(2) + a 3-oxo-myristoyl-[acp]  (intracellular)
   Genes: MetaCyc_GI6Q_362_MONOMER or MetaCyc_GI6Q_436_MONOMER

89. MNXR37884_i, EC 2.3.1.41
   CO(2) + a 3-oxo-myristoyl-[acp] + holo-[acyl-carrier protein] ⇌ a dodecanoyl-[acp] + a malonyl-[acp]  (intracellular)
   Genes: MetaCyc_GI6Q_362_MONOMER or MetaCyc_GI6Q_436_MONOMER

90. MNXR37881_i, EC 2.3.1.41
   CO(2) + a 3-oxo-octanoyl-[acp] + holo-[acyl-carrier protein] ⇌ a malonyl-[acp] + a hexanoyl-[acp]  (intracellular)
   Genes: MetaCyc_GI6Q_362_MONOMER or MetaCyc_GI6Q_436_MONOMER

91. MNXR24531_i, EC 2.3.1.41
   CoA + CO(2) + a 3-oxo-behenoyl-[acp] ⇌ icosanoyl-CoA(4-) + a malonyl-[acp]  (intracellular)
   Genes: MetaCyc_GI6Q_362_MONOMER or MetaCyc_GI6Q_436_MONOMER

92. MNXR37882_i, EC 2.3.1.41
   CO(2) + a 3-oxo-decanoyl-[acp] + holo-[acyl-carrier protein] ⇌ an octanoyl-[acp] + a malonyl-[acp]  (intracellular)
   Genes: MetaCyc_GI6Q_362_MONOMER or MetaCyc_GI6Q_436_MONOMER

93. MNXR63794_i, EC 2.3.1.41
   H(+) + an octanoyl-[acp] + malonyl-CoA ⇌ CoA + CO(2) + a 3-oxo-decanoyl-[acp]  (intracellular)
   Genes: MetaCyc_GI6Q_362_MONOMER or MetaCyc_GI6Q_436_MONOMER

94. MNXR23871_i, EC 1.1.1.100
   H(+) + NADPH + a 3-oxo-decanoyl-[acp] ⇌ NADP(+) + an (R)-3-hydroxydecanoyl-[acp]  (intracellular)

95. MNXR20342_i, EC 4.2.1.59
   H2O + a trans-Δ2-decenoyl-[acp] ⇌ an (R)-3-hydroxydecanoyl-[acp]  (intracellular)
   Genes: MetaCyc_GI6Q_410_MONOMER

96. reduced-riboflavin:NADP+ oxidoreductase (MNXR2261_i), EC 1.5.1.30, 1.5.1.41
   2 H(+) + riboflavin + NADPH ⇌ H(+) + reduced riboflavin + NADP(+)  (intracellular)
   Genes: MetaCyc_GI6Q_60_MONOMER

97. MNXR62701_i
   H(+) + NADPH + selenodiglutathione(2-) ⇌ H(+) + NADP(+) + glutathione + glutathioselenol(1-)  (intracellular)

98. S-(2-Hydroxyacyl)glutathione hydrolase (MNXR59599_i), EC 3.1.2.6
   H2O + S-(2-hydroxyacyl)glutathione ⇌ glutathione + 2-hydroxy carboxylate  (intracellular)
   Genes: MetaCyc_GI6Q_475_MONOMER

99. MNXR62674_i, EC 1.8.4.9
   3 H(+) + selenous acid + AMP + glutathione disulfide(2-) ⇌ 2 H(+) + adenosine 5'-phosphoselenate + 2 glutathione  (intracellular)

100. MNXR62989_i, EC 1.1.1.100
   H(+) + NADPH + 3-oxo-docosapentaenoyl-CoA ⇌ NADP(+) + 3-hydroxy-docosapentaenoyl-CoA  (intracellular)
   Genes: MetaCyc_GI6Q_434_MONOMER

101. MNXR5632_i, EC 1.1.1.-, 1.1.1.42
   H(+) + oxalatosuccinate(3-) + NADPH ⇌ D-threo-isocitrate(3-) + NADP(+)  (intracellular)

102. MNXR444_i, EC 4.2.1.3
   H2O + cis-aconitate(3-) ⇌ D-threo-isocitrate(3-)  (intracellular)

103. MNXR3069_i, EC 1.1.1.42
   D-threo-isocitrate(3-) + NADP(+) ⇌ CO(2) + 2-oxoglutarate + NADPH  (intracellular)

104. MNXR61606_i, EC 2.6.1.57
   2-oxoglutarate + aromatic amino acid ⇌ L-glutamate + an aromatic oxo-acid  (intracellular)
   Genes: MetaCyc_GI6Q_407_MONOMER

105. MNXR37935_i, EC 6.3.2.17
   a 5,10-methylene-tetrahydrofolate + ATP + L-glutamate ⇌ a 5,10-methylene-tetrahydrofolate + ADP + phosphate  (intracellular)
   Genes: MetaCyc_GI6Q_366_MONOMER

106. MNXR37110_i, EC 6.3.2.17
   ATP + an N10-formyl-tetrahydrofolate + L-glutamate ⇌ ADP + an N10-formyl-tetrahydrofolate + phosphate  (intracellular)
   Genes: MetaCyc_GI6Q_366_MONOMER

107. MNXR37108_i, EC 6.3.2.17
   a tetrahydrofolate-glutamate + ATP + L-glutamate ⇌ a tetrahydrofolate-glutamate + ADP + phosphate  (intracellular)
   Genes: MetaCyc_GI6Q_366_MONOMER

108. MNXR19607_i, EC 1.2.4.2
   2 H(+) + a [2-oxoglutarate dehydrogenase E2 protein] N6-lipoyl-L-lysine + 2-oxoglutarate ⇌ a [2-oxoglutarate dehydrogenase E2 protein] N6-S-succinyldihydrolipoyl-L-lysine + CO(2)  (intracellular)

109. MNXR63852_i, EC 2.3.1.61
   H(+) + a [2-oxoglutarate dehydrogenase E2 protein] N6-dihydrolipoyl-L-lysine + succinyl-CoA ⇌ CoA + a [2-oxoglutarate dehydrogenase E2 protein] N6-S-succinyldihydrolipoyl-L-lysine  (intracellular)

110. 4-(phosphonooxy)threonine:NAD oxidoreductase (MNXR16307_i), EC 1.1.1.262
   NADH(2-) + 3-ammonio-2-oxopropyl phosphate(1-) + CO(2) ⇌ 4-(phosphonooxy)-L-threonine + NAD(+)  (intracellular)
   Genes: MetaCyc_GI6Q_564_MONOMER

111. L-Histidinol:NAD+ oxidoreductase (MNXR2968_i), EC 1.1.1.23
   3 H(+) + 2 NADH(2-) + L-histidine zwitterion ⇌ L-histidinol(1+) + H2O + 2 NAD(+)  (intracellular)
   Genes: BCI_0404 or MetaCyc_GI6Q_404_MONOMER

112. MNXR61936_i, EC 1.3.1.76
   2 H(+) + NADH(2-) + sirohydrochlorin ⇌ H(+) + precorrin-2(7-) + NAD(+)  (intracellular)
   Genes: MetaCyc_GI6Q_215_MONOMER

113. MNXR6043_i, EC 2.1.1.107
   S-adenosyl-L-homocysteine + precorrin-2(7-) ⇌ S-adenosyl-L-methionine + precorrin-1(8-)  (intracellular)
   Genes: MetaCyc_GI6Q_215_MONOMER

114. MNXR57578_i, EC 4.1.99.19
   2 H(+) + 2-iminoacetate + 5'-deoxyadenosine + L-methionine zwitterion + 4-methylphenol + an oxidized electron acceptor ⇌ S-adenosyl-L-methionine + AH2 + L-tyrosine zwitterion  (intracellular)
   Genes: MetaCyc_GI6Q_46_MONOMER

115. AMP,sulfite:acceptor oxidoreductase (adenosine-5'-phosphosulfate-forming) (MNXR56711_i), EC 1.8.99.2
   2 H(+) + AMP + HSO(3)(-) + an oxidized electron acceptor ⇌ AH2 + adenosine 5'-phosphosulfate  (intracellular)
   Genes: MetaCyc_GI6Q_216_MONOMER

116. MNXR62088_i
   (O(3)S.S.SO(3))(2-) + AH2 + HSO(3)(-) ⇌ trioxidosulfanidosulfate(1-) + 2 HSO(3)(-) + an oxidized electron acceptor  (intracellular)